Biosynthesis of unsaturated fatty acids in Corynebacterium urealyticum DSM 7111
Subsystem of 1267754.3 (emmamglass/Bacterial_Pathogens_GENRE_Database), a genome-scale metabolic model of Corynebacterium urealyticum DSM 7111. It holds 5 reactions and 4 genes.
The model file names no subsystems; reactions are grouped by the subsystem or pathway that their identifiers have in BiGG, VMH, KEGG or MetaCyc, so a group may be only a fragment of its pathway.
The model names genes by KEGG entries, such as sma:SAVERM_7259. These are probably homologs, not this organism's own genes.

1. rxn07573 (rxn07573_c), EC 1.1.1.-
   3-Oxostearoyl-CoA + NADPH + H+ <=> 3-Hydroxystearoyl-CoA + NADP  (cytosol)
   Genes: sma:SAVERM_7259 or cur:cu1136

2. rxn07725 (rxn07725_c), EC 4.2.1.-
   (6Z,9Z,12Z,15Z,18Z,21Z)-3-Hydroxytetracosahexa-6,9,12,15,18,21- enoyl-CoA <=> (2E,6Z,9Z,12Z,15Z,18Z,21Z)-Tetracosahepta-2,6,9,12,15,18,21-enoyl- CoA + H2O  (cytosol)
   Genes: cur:cu0178

3. rxn07724 (rxn07724_c), EC 1.3.3.6
   (2E,6Z,9Z,12Z,15Z,18Z,21Z)-Tetracosahepta-2,6,9,12,15,18,21-enoyl- CoA + FADH2 => (6Z,9Z,12Z,15Z,18Z,21Z)-Tetracosahexaenoyl-CoA + FAD  (cytosol)
   Genes: cua:CU7111_1778

4. rxn07741 (rxn07741_c), EC 4.2.1.-
   (6Z,9Z,12Z,15Z,18Z)-3-Hydroxytetracosapenta-6,9,12,15,18-enoyl-CoA <=> (2E,6Z,9Z,12Z,15Z,18Z)-Tetracosahexa-2,6,9,12,15,18-enoyl-CoA + H2O  (cytosol)
   Genes: cur:cu0178

5. rxn07740 (rxn07740_c), EC 1.3.3.6
   (2E,6Z,9Z,12Z,15Z,18Z)-Tetracosahexa-2,6,9,12,15,18-enoyl-CoA + FADH2 => (6Z,9Z,12Z,15Z,18Z)-Tetracosapentaenoyl-CoA + FAD  (cytosol)
   Genes: cua:CU7111_1778

Genes: sma:SAVERM_7259, cur:cu1136, cur:cu0178, cua:CU7111_1778